Aminoacyl-tRNA biosynthesis in Mycoplasma gallisepticum NC96_1596-4-2P
Subsystem of Path2Models BMID000000142689, a genome-scale metabolic model of Mycoplasma gallisepticum NC96_1596-4-2P. It holds 23 reactions and 23 genes.
The model assigns no subsystems; reactions are grouped by the KEGG pathway of their KEGG reaction, so a group may be only a fragment of its pathway. Arrows are two-way because the pipeline did not curate directions.

reaction | equation | compartment | EC | gene rule | PMID
10-Formyltetrahydrofolate:L-methionyl-tRNA N-formyltransferase | (6S)-5,6,7,8-tetrahydrofolate + N-formylmethionyl-tRNA(fMet) <=> 10-formyltetrahydrofolate(2-) + Met-tRNA(Met) | intracellular | 2.1.2.9 | HFMG96NCA_0960 | -
L-Methionine:tRNAMet ligase (AMP-forming) | H(+) + diphosphate(3-) + AMP + Met-tRNA(Met) <=> ATP + L-methionine zwitterion + tRNA(Met) | intracellular | 6.1.1.10 | HFMG96NCA_1224 | -
L-Cysteine:tRNA(Cys) ligase (AMP-forming) | H(+) + ATP + L-cysteine zwitterion + tRNA(Cys) <=> diphosphate(3-) + AMP + L-cysteinyl-tRNA(Cys) | intracellular | 6.1.1.16 | HFMG96NCA_5360 | -
L-glutamate:tRNA(Glu) ligase (AMP-forming) | ATP + L-glutamate + tRNA(Glu) <=> diphosphate(3-) + AMP + L-glutamyl-tRNA(Glu) | intracellular | 6.1.1.17, 6.1.1.24 | HFMG96NCA_5643 | -
Glu-tRNA(Gln):L-glutamine amido-ligase(ADP-forming) | H2O + ATP + L-glutamine zwitterion + L-glutamyl-tRNA(Glu) <=> 2 H(+) + ADP + L-glutamate + Gln-tRNA(Gln) + phosphate | intracellular | 6.3.5.7 | HFMG96NCA_4912 or HFMG96NCA_4920 | -
Asp-tRNA(Asn):L-glutamine amido-ligase (ADP-forming) | H2O + ATP + L-glutamine zwitterion + L-aspartyl-tRNA(Asn) <=> 2 H(+) + ADP + L-glutamate + Asn-tRNA(Asn) + phosphate | intracellular | 6.3.5.6 | HFMG96NCA_4912 or HFMG96NCA_4920 | -
L-Asparagine:tRNA(Asn) ligase (AMP-forming) | H(+) + diphosphate(3-) + AMP + Asn-tRNA(Asn) <=> L-asparagine zwitterion + ATP + tRNA(Asn) | intracellular | 6.1.1.22 | HFMG96NCA_2017 | -
L-Isoleucine:tRNA(Ile) ligase (AMP-forming) | H(+) + diphosphate(3-) + AMP + L-isoleucyl-tRNA(Ile) <=> L-isoleucine zwitterion + ATP + tRNA(Ile) | intracellular | 6.1.1.5 | HFMG96NCA_2413 | -
L-Histidine:tRNA(His) ligase (AMP-forming) | H(+) + diphosphate(3-) + AMP + L-histidyl-tRNA(His) <=> L-histidine zwitterion + ATP + tRNA(His) | intracellular | 6.1.1.21 | HFMG96NCA_1461 | -
L-Phenylalanine:tRNA(Ala) ligase (AMP-forming) | H(+) + diphosphate(3-) + AMP + L-phenylalanyl-tRNA(Phe) <=> ATP + tRNA(Phe) + L-phenylalanine | intracellular | 6.1.1.20 | HFMG96NCA_2900 or HFMG96NCA_2910 | -
L-Arginine:tRNA(Arg) ligase (AMP-forming) | 2 H(+) + diphosphate(3-) + AMP + Arg-tRNA(Arg) <=> ATP + L-argininium(1+) + tRNA(Arg) | intracellular | 6.1.1.19 | HFMG96NCA_0067 | -
glycine:tRNA(Gly) ligase (AMP-forming) | H(+) + diphosphate(3-) + AMP + glycyl-tRNA(Gly) <=> glycine + ATP + tRNA(Gly) | intracellular | 6.1.1.14 | HFMG96NCA_3129 | -
L-Aspartate:tRNA(Asp) ligase (AMP-forming) | ATP + L-aspartate(1-) + tRNA(Asp) <=> diphosphate(3-) + AMP + L-aspartyl-tRNA(Asn) | intracellular | 6.1.1.12, 6.1.1.23 | HFMG96NCA_1466 | -
L-Serine:tRNA(Ser) ligase (AMP-forming) | H(+) + diphosphate(3-) + AMP + L-seryl-tRNA(Ser) <=> ATP + L-serine + tRNA(Ser) | intracellular | 6.1.1.11 | HFMG96NCA_5704 | -
L-serine:tRNASec ligase (AMP-forming) | H(+) + ATP + L-serine + tRNA(Sec) <=> diphosphate(3-) + AMP + L-seryl-tRNA(Sec) | intracellular | 6.1.1.11 | HFMG96NCA_5704 | -
L-Valine:tRNAVal ligase (AMP-forming) | H(+) + diphosphate(3-) + AMP + L-valyl-tRNA(Val) <=> L-valine zwitterion + ATP + tRNA(Val) | intracellular | 6.1.1.9 | HFMG96NCA_4554 | -
L-Alanine:tRNA(Ala) ligase (AMP-forming) | H(+) + diphosphate(3-) + AMP + Ala-tRNA(Ala) <=> ATP + L-alanine zwitterion + tRNA(Ala) | intracellular | 6.1.1.7 | HFMG96NCA_0922 | -
L-Lysine:tRNALys ligase (AMP-forming) | H(+) + ATP + L-lysinium(1+) + MNXM95609 <=> diphosphate(3-) + AMP + L-lysyl-tRNA(Lys) | intracellular | 6.1.1.6 | HFMG96NCA_0540 | -
L-Leucine:tRNA(Leu) ligase (AMP-forming) | H(+) + diphosphate(3-) + AMP + Leu-tRNA(Leu) <=> L-leucine zwitterion + ATP + tRNA(Leu) | intracellular | 6.1.1.4 | HFMG96NCA_3469 | -
L-Threonine:tRNA(Thr) ligase (AMP-forming) | H(+) + diphosphate(3-) + AMP + L-threonyl-tRNA(Thr) <=> L-threonine zwitterion + ATP + tRNA(Thr) | intracellular | 6.1.1.3 | HFMG96NCA_1346 | -
L-Tryptophan -tRNA(Trp) ligase (AMP-forming) | H(+) + diphosphate(3-) + AMP + L-tryptophyl-tRNA(Trp) <=> ATP + tRNA(Trp) + L-tryptophan zwitterion | intracellular | 6.1.1.2 | HFMG96NCA_4353 | -
L-Tyrosine:tRNA(Tyr) ligase (AMP-forming) | H(+) + diphosphate(3-) + AMP + L-tyrosyl-tRNA(Tyr) <=> ATP + L-tyrosine zwitterion + tRNA(Tyr) | intracellular | 6.1.1.1 | HFMG96NCA_2209 | -
L-proline:tRNA(Pro) ligase (AMP-forming) | H(+) + diphosphate(3-) + AMP + L-prolyl-tRNA(Pro) <=> L-proline + ATP + tRNA(Pro) | intracellular | 6.1.1.15 | HFMG96NCA_1841 | -